Organism: Escherichia coli
Category: Metabolic

Summary:
Phospholipids are membrane components in E. coli. The major phospholipids of E. coli are phosphatidylethanolamine, phosphatidylglycerol and cardiolipin. All phospholipids contain sn-glycerol-3-phosphate esterified with fatty acids at the sn-1 and sn-2 positions. The reaction starts from a glycerone phosphate (dihydroxyacetone phosphate) produced in glycolysis. The glycerone phosphate is transformed to a sn-glycerol 3-phosphate (glycerol 3 phosphate) by NADPH driven glycerol-3-phosphate dehydrogenase. Sn-glycerol 3-phosphate is transformed to a 1-acyl-sn-glycerol 3-phosphate(1-oleyl-2-lyso-phosphatidate , 1-palmitoylglycerol 3-phosphate , 1-stearoyl-sn-glycerol 3-phosphate). This can be achieve by a sn-glycerol-3-phosphate 1-0-acyltransferase that interacts either with a long-chain acyl-CoA or with an acyl-[acp]. The 1-acyl-sn-glycerol 3-phosphate is transformed into a 1,2-diacyl-sn-glycerol 3-phosphate through a 1-acylglycerol-3-phosphate O-acyltransferase. This compound is then converted into a CPD-diacylglycerol through a CTP (phosphatidate cytididyltransferase. CPD-diacylglycerol can be transformed either to a L-1-phosphatidylserine or a L-1-phosphatidylglycerol-phosphate through a phosphatidylserine synthase or a phosphatidylglycerophosphate synthase respectively. The L-1-phosphatidylserine transforms into L-1-phosphatidylethanolamine through a phosphatidylserine decarboxylase, o the other hand L-1-phosphatidylglycerol-phosphate gets transformed into a L-1-phosphatidyl-glycerol through a phosphatidylglycerophosphatase. These 2 products combines produce a cardiolipin and a ethanolamine. The L-1 phosphatidyl-glycerol can also interact with cardiolipin synthase resulting in a glycerol and a cardiolipin.

References:
PMID 26443744

Pathway: Phospholipid Biosynthesis CL(10:0/16:1(11Z)/18:0/24:1(9Z)) (PW756947)